Cardiolipin Biosynthesis CL(18:1(9Z)/20:3(11Z,14Z,17Z)/20:5(5Z,8Z,11Z,14Z,17Z)/18:0) (SMP0215482)

Organism: Homo sapiens
Category: Metabolite Pathway / Metabolic

Reactions among these elements
1. Dihydroxyacetone phosphate + NADH => Glycerol 3-phosphate + NAD; catalyst: Glycerol-3-phosphate dehydrogenase [NAD(+)], cytoplasmic (GPD1)
2. Oleoyl-CoA + Glycerol 3-phosphate => Coenzyme A + LysoPA(18:1(9Z)/0:0); catalyst: Glycerol-3-phosphate acyltransferase (GPAM), glycerol-3-phosphate acyltransferase

Proteins
Glycerol-3-phosphate dehydrogenase [NAD(+)], cytoplasmic (GPD1, P21695); 1-Acyl-sn-glycerol-3-phosphate acyltransferase epsilon (AGPAT5, Q9NUQ2); Phosphatidate cytidylyltransferase 2 (CDS2, O95674); CDP-diacylglycerol--glycerol-3-phosphate 3-phosphatidyltransferase, mitochondrial (PGS1, Q32NB8); Phosphatidylglycerophosphatase and protein-tyrosine phosphatase 1 (PTPMT1, Q8WUK0); Cardiolipin synthase (CRLS1, Q9UJA2); Glycerol-3-phosphate acyltransferase

Genes in the diagram
GPAM

Metabolites
Coenzyme A; Cytidine monophosphate; Cytidine triphosphate; Dihydroxyacetone phosphate; Eicosatrienoyl-CoA; Glycerol 3-phosphate; Hydrogen Ion; LysoPA(18:1(9Z)/0:0); NAD; NADH; Oleoyl-CoA; PG(16:0/16:0); Phosphate; Pyrophosphate; Water

Description
Cardiolipin (CL) is an important component of the inner mitochondrial membrane where it constitutes about 20% of the total lipid composition. It is essential for the optimal function of numerous enzymes that are involved in mitochondrial energy metabolism (Wikipedia). Cardiolipin biosynthesis occurs mainly in the mitochondria, but there also exists an alternative synthesis route for CDP-diacylglycerol that takes place in the endoplasmic reticulum. This second route may supplement this pathway. All membrane-localized enzymes are coloured dark green in the image. First, dihydroxyacetone phosphate (or glycerone phosphate) from glycolysis is used by the cytosolic enzyme glycerol-3-phosphate dehydrogenase [NAD(+)] to synthesize sn-glycerol 3-phosphate. Second, the mitochondrial outer membrane enzyme glycerol-3-phosphate acyltransferase esterifies an acyl-group to the sn-1 position of sn-glycerol 3-phosphate to form 1-acyl-sn-glycerol 3-phosphate (lysophosphatidic acid or LPA). Third, the enzyme 1-acyl-sn-glycerol-3-phosphate acyltransferase converts LPA into phosphatidic acid (PA or 1,2-diacyl-sn-glycerol 3-phosphate) by esterifying an acyl-group to the sn-2 position of the glycerol backbone. PA is then transferred to the inner mitochondrial membrane to continue cardiolipin synthesis. Fourth, magnesium-dependent phosphatidate cytidylyltransferase catalyzes the conversion of PA into CDP-diacylglycerol. Fifth, CDP-diacylglycerol--glycerol-3-phosphate 3-phosphatidyltransferase synthesizes phosphatidylglycerophosphate (PGP). Sixth, phosphatidylglycerophosphatase and protein-tyrosine phosphatase dephosphorylates PGP to form phosphatidylglycerol (PG). Last, cardiolipin synthase catalyzes the synthesis of cardiolipin by transferring a phosphatidyl group from a second CDP-diacylglycerol to PG. It requires a divalent metal cation cofactor.

References
PMID 16678169, PMID 21173190, PMID 22409430, PMID 16460752, PMID 24549054, PMID 7772607, PMID 14702039, PMID 17974005